A KEGG organism pathway
Organism: Mycobacterium tuberculosis variant bovis BCG Tokyo 172 (Prokaryotes > Bacteria > Actinomycetota > Mycobacterium)
Derived from the reference map by orthology, which does not show that the pathway is active here.

Reactions:
  2-Hydroxy-2,4-pentadienoate => 4-Hydroxy-2-oxopentanoate. 2-Hydroxy-2,4-pentadienoate + H2O <=> 4-Hydroxy-2-oxopentanoate (R02601, EC 4.2.1.80). Catalysed by 2-keto-4-pentenoate hydratase: JTY_3601.
  4-Hydroxy-2-oxopentanoate => Pyruvate + Acetaldehyde. Acetaldehyde + Pyruvate <=> 4-Hydroxy-2-oxopentanoate (R00750, EC 4.1.3.39). Catalysed by 4-hydroxy 2-oxovalerate aldolase: mhpE (JTY_3534), JTY_3599.
  Acetaldehyde => Acetyl-CoA. Acetaldehyde + CoA + NAD+ <=> Acetyl-CoA + NADH + H+ (R00228, EC 1.2.1.10). Catalysed by acetaldehyde dehydrogenase: JTY_3600.
  trans-Cinnamate => cis-3-(3-Carboxyethenyl)-3,5-cyclohexadiene-1,2-diol. trans-Cinnamate + Oxygen + NADH + H+ <=> cis-3-(3-Carboxyethenyl)-3,5-cyclohexadiene-1,2-diol + NAD+ (R06783, EC 1.14.12.19). Catalysed by 3-phenylpropionate/trans-cinnamate dioxygenase ferredoxin reductase component: JTY_1889.
  2-Carboxy-2,5-dihydro-5-oxofuran-2-acetate => 2-Oxo-2,3-dihydrofuran-5-acetate. 2-Carboxy-2,5-dihydro-5-oxofuran-2-acetate <=> 2-Oxo-2,3-dihydrofuran-5-acetate + CO2 (R03470, EC 4.1.1.44). Catalysed by 4-carboxymuconolactone decarboxylase: JTY_0793.
  3,4-Dihydroxy-9,10-secoandrosta-1,3,5(10)-triene-9,17-dione => 3-Hydroxy-5,9,17-trioxo-4,5:9,10-disecoandrosta-1(10),2-dien-4-oate. 3,4-Dihydroxy-9,10-secoandrosta-1,3,5(10)-triene-9,17-dione + Oxygen <=> 3-Hydroxy-5,9,17-trioxo-4,5:9,10-disecoandrosta-1(10),2-dien-4-oate (R04597, EC 1.13.11.25). Catalysed by 3,4-dihydroxy-9,10-secoandrosta-1,3,5(10)-triene-9,17-dione 4,5-dioxygenase: bphC (JTY_3634).
  3-Hydroxy-5,9,17-trioxo-4,5:9,10-disecoandrosta-1(10),2-dien-4-oate => 3-[(3aS,4S,7aS)-7a-Methyl-1,5-dioxo-octahydro-1H-inden-4-yl]propanoate. 3-Hydroxy-5,9,17-trioxo-4,5:9,10-disecoandrosta-1(10),2-dien-4-oate + H2O <=> 3-[(3aS,4S,7aS)-7a-Methyl-1,5-dioxo-octahydro-1H-inden-4-yl]propanoate + (2Z,4Z)-2-Hydroxyhexa-2,4-dienoate (R09883, EC 3.7.1.17). Catalysed by 4,5:9,10-diseco-3-hydroxy-5,9,17-trioxoandrosta-1(10),2-diene-4-oate hydrolase: bphD (JTY_3635).
  Phenylpropanoate => cis-3-(Carboxy-ethyl)-3,5-cyclo-hexadiene-1,2-diol. Phenylpropanoate + Oxygen + NADH + H+ <=> cis-3-(Carboxy-ethyl)-3,5-cyclo-hexadiene-1,2-diol + NAD+ (R06782, EC 1.14.12.19). Catalysed by 3-phenylpropionate/trans-cinnamate dioxygenase ferredoxin reductase component: JTY_1889.
  1-Hydroxymethylnaphthalene => 1-Naphthaldehyde. 1-Hydroxymethylnaphthalene + NAD+ <=> 1-Naphthaldehyde + NADH + H+ (R06917, EC 1.1.1.1). Catalysed by S-(hydroxymethyl)glutathione dehydrogenase / alcohol dehydrogenase: adhB (JTY_0783); alcohol dehydrogenase, propanol-preferring: adhA (JTY_1882).
  (2-Naphthyl)methanol => 2-Naphthaldehyde. (2-Naphthyl)methanol + NAD+ <=> 2-Naphthaldehyde + NADH + H+ (R06927, EC 1.1.1.1). Catalysed by S-(hydroxymethyl)glutathione dehydrogenase / alcohol dehydrogenase: adhB; alcohol dehydrogenase, propanol-preferring: adhA.

This pathway is Degradation of aromatic compounds - Mycobacterium tuberculosis variant bovis BCG Tokyo 172.
KEGG pathway mbt01220
Class: Pathway map
